One subsystem of sbicolor_3.1.1_plastid_Thylakoid_Reconstruction_ComplexFix_070224 (samseaver/RNASeq_Enzyme_Abundance), a genome-scale metabolic model of an organism or community that the file does not name: 17 reactions and 33 genes.
The model file names no subsystems; reactions are grouped by the subsystem or pathway that their identifiers have in BiGG, VMH, KEGG or MetaCyc, so a group may be only a fragment of its pathway.

- Pyruvate + ATP <=> Phosphoenolpyruvate + ADP + H+ in the d0. ATP:pyruvate O2-phosphotransferase (EC 2.7.1.40), encoded by Sobic.001G290600 or Sobic.002G054400 or Sobic.003G244700 or Sobic.001G057200.
- 2-Phospho-D-glycerate <=> H2O + Phosphoenolpyruvate in the d0. 2-Phospho-D-glycerate hydro-lyase (EC 4.2.1.11), encoded by Sobic.002G186900.
- Acetaldehyde + H2O + NAD <=> NADH + Acetate + 2 H+ in the d0. Acetaldehyde:NAD+ oxidoreductase (EC 1.2.1.3, 1.2.1.5), encoded by Sobic.005G064800 or Sobic.008G057500.
- Acetate + ATP + CoA => PPi + AMP + Acetyl-CoA + H+ in the d0. Acetate:CoA ligase (AMP-forming) (EC 6.2.1.1), encoded by Sobic.006G064600 or Sobic.004G161900.
- 2-Phospho-D-glycerate <=> 3-Phosphoglycerate in the d0. 2-Phospho-D-glycerate 2,3-phosphomutase (EC 5.4.2.1, 5.4.2.11, 5.4.2.12), encoded by Sobic.004G234100 or Sobic.010G090100.
- ATP + 3-Phosphoglycerate <=> ADP + 1,3-Bisphospho-D-glycerate in the d0. ATP:3-phospho-D-glycerate 1-phosphotransferase (EC 2.7.2.3), encoded by Sobic.009G183700.
- NAD + Phosphate + Glyceraldehyde3-phosphate <=> 1,3-Bisphospho-D-glycerate + NADH + H+ in the d0. D-Glyceraldehyde-3-phosphate:NAD+ oxidoreductase(phosphorylating) (EC 1.2.1.12, 1.2.1.59), encoded by Sobic.006G105900 or Sobic.001G519800 or Sobic.004G056400 or Sobic.006G105900 or Sobic.001G519800 or Sobic.004G056400.
- NADP + Phosphate + Glyceraldehyde3-phosphate <=> NADPH + H+ + 1,3-Bisphospho-D-glycerate in the d0. D-Glyceraldehyde-3-phosphate:NADP+ oxidoreductase(phosphorylating) (EC 1.2.1.13, 1.2.1.59), encoded by Sobic.006G105900 or Sobic.001G519800.
- beta-D-Glucose 6-phosphate <=> D-fructose-6-phosphate in the d0. beta-D-Glucose 6-phosphate ketol-isomerase (EC 5.3.1.9), encoded by Sobic.002G230600.
- Glucose-1-phosphate <=> 6-O-phosphonato-alpha-D-glucopyranose in the d0. Phosphoglucomutase (EC 5.4.2.2), encoded by Sobic.003G222500.
- 6-O-phosphonato-alpha-D-glucopyranose + H2O => Phosphate + ALPHA-D-GLUCOSE in the d0. alpha-D-Glucose 6-phosphate phosphohydrolase (EC 3.1.3.9), encoded by Sobic.003G290200 or Sobic.004G098000.
- 6-O-phosphonato-alpha-D-glucopyranose <=> 6-O-phosphonato-beta-D-fructofuranose in the d0. RXN-6182 (EC 5.3.1.9), encoded by Sobic.002G230600.
- ATP + 6-O-phosphonato-beta-D-fructofuranose <=> ADP + H+ + 1,6-di-O-phosphonato-beta-D-fructofuranose in the d0. 6-phosphofructokinase (EC 2.7.1.11), encoded by Sobic.001G253300 or Sobic.002G201700 or Sobic.007G139500 or Sobic.003G290000.
- 1,6-di-O-phosphonato-beta-D-fructofuranose <=> Glycerone-phosphate + Glyceraldehyde3-phosphate in the d0. 1,6-Diphosphofructose aldolase (EC 4.1.2.13), encoded by Sobic.003G096000 or Sobic.003G393900 or Sobic.004G146000 or Sobic.008G053200 or Sobic.005G056400.
- Glyceraldehyde3-phosphate <=> Glycerone-phosphate in the d0. D-Glyceraldehyde-3-phosphate ketol-isomerase (EC 5.3.1.1), encoded by Sobic.002G277100.
- H2O + 1,6-di-O-phosphonato-beta-D-fructofuranose <=> Phosphate + 6-O-phosphonato-beta-D-fructofuranose in the d0. D-fructose 1,6-diphosphatase (EC 3.1.3.11), encoded by Sobic.001G425400 or Sobic.010G219700.
- NAD + L-Lactate <=> NADH + Pyruvate + H+ in the cytosol. (S)-Lactate:NAD+ oxidoreductase (EC 1.1.1.27), encoded by Sobic.004G004500 or Sobic.004G004400.

Subsystem: Glycolysis / Gluconeogenesis